isoprene biosynthesis II (engineered) in Phenylobacterium zucineum
Subsystem of Phenylobacterium-zucineum (paromita98/RECONSTRUCTION-OF-GENOME-SCALE-METABOLIC-MODEL), a genome-scale metabolic model of Phenylobacterium zucineum. It holds 4 reactions and 9 genes.

- 2 Acetyl-CoA <-> CoA + Acetoacetyl-CoA in the cytosol. Acetyl-CoA:acetyl-CoA C-acetyltransferase (EC 2.3.1.9), encoded by NC_011144_1_1249111_1247864 or NC_011144_1_2245783_2244569 or NC_011144_1_2677146_2675965 or NC_011144_1_2871891_2870728 or NC_011144_1_3651534_3652730 or NC_011144_1_438655_439815 or NC_011144_1_840349_839177.
- Isopentenyldiphosphate <-> DMAPP in the cytosol. Isopentenyl-diphosphate delta3-delta2-isomerase (EC 5.3.3.2), no gene assigned.
- Acetyl-CoA + Butyryl-CoA <-> CoA + 3-Oxohexanoyl-CoA in the cytosol. butanoyl-CoA:acetyl-CoA C-butanoyltransferase (EC 2.3.1.9, 2.3.1.16), encoded by NC_011144_1_3651537_3652730 or NC_011144_1_438649_439815.
- Isopentenyl phosphate <-> DMAP in the cytosol. Isopentenyl phosphate isomerase (EC 5.3.3.2), no gene assigned.